A KEGG organism pathway
Organism: Burkholderia cenocepacia J2315 (Prokaryotes > Bacteria > Betaproteobacteria > Burkholderia)
The steps and any description are KEGG's general ones. This genome's genes are matched to them by orthology.

## Reaction sequence 1
(1) beta-D-Glucose 6-phosphate => D-Glucono-1,5-lactone 6-phosphate. beta-D-Glucose 6-phosphate + NADP+ <=> D-Glucono-1,5-lactone 6-phosphate + NADPH + H+ (R02736, EC 1.1.1.363, 1.1.1.49). Catalysed by glucose-6-phosphate 1-dehydrogenase: zwf (BCAL3042), zwf (BCAM2600). Alternatively: beta-D-Glucose 6-phosphate + NAD+ <=> D-Glucono-1,5-lactone 6-phosphate + NADH + H+ (R10907, EC 1.1.1.363). Catalysed by glucose-6-phosphate 1-dehydrogenase: zwf.
(2) D-Glucono-1,5-lactone 6-phosphate => 6-Phospho-D-gluconate. D-Glucono-1,5-lactone 6-phosphate + H2O <=> 6-Phospho-D-gluconate (R02035, EC 3.1.1.31). Catalysed by 6-phosphogluconolactonase: pgl (BCAL3043); 6-phosphogluconolactonase: BCAL2263, BCAL2418.
(3) 6-Phospho-D-gluconate => D-Ribulose 5-phosphate. 6-Phospho-D-gluconate + NADP+ <=> D-Ribulose 5-phosphate + CO2 + NADPH + H+ (R01528, EC 1.1.1.44). Catalysed by 6-phosphogluconate dehydrogenase: gnd (BCAM0941). Alternatively: 6-Phospho-D-gluconate + NAD+ <=> D-Ribulose 5-phosphate + CO2 + NADH + H+ (R10221, EC 1.1.1.343). Catalysed by 6-phosphogluconate dehydrogenase: gnd.
(4) D-Ribulose 5-phosphate <=> D-Xylulose 5-phosphate (R01529, EC 5.1.3.1). Catalysed by ribulose-phosphate 3-epimerase: BCAL0401.
(5) From the product of step 3: D-Ribulose 5-phosphate <=> D-Ribose 5-phosphate. D-Ribose 5-phosphate <=> D-Ribulose 5-phosphate (R01056, EC 5.3.1.6). Catalysed by ribose 5-phosphate isomerase A: rpiA (BCAL1556).
(6) D-Ribose 5-phosphate + D-Xylulose 5-phosphate <=> Sedoheptulose 7-phosphate + D-Glyceraldehyde 3-phosphate. Sedoheptulose 7-phosphate + D-Glyceraldehyde 3-phosphate <=> D-Ribose 5-phosphate + D-Xylulose 5-phosphate (R01641, EC 2.2.1.1). Catalysed by transketolase: tktA (BCAL3389).
(7) Sedoheptulose 7-phosphate + D-Glyceraldehyde 3-phosphate <=> D-Erythrose 4-phosphate + D-Fructose 6-phosphate (R08575, EC 2.2.1.2). Catalysed by transaldolase: talB (BCAL2433).
(8) D-Erythrose 4-phosphate + D-Xylulose 5-phosphate <=> D-Fructose 6-phosphate + D-Glyceraldehyde 3-phosphate. D-Fructose 6-phosphate + D-Glyceraldehyde 3-phosphate <=> D-Erythrose 4-phosphate + D-Xylulose 5-phosphate (R01067, EC 2.2.1.1). Catalysed by transketolase: tktA.
(9) D-Fructose 6-phosphate <=> alpha-D-Glucose 6-phosphate. alpha-D-Glucose 6-phosphate <=> D-Fructose 6-phosphate (R13199, EC 5.3.1.9). Catalysed by glucose-6-phosphate isomerase: pgi (BCAL1990).
(10) alpha-D-Glucose 6-phosphate <=> beta-D-Glucose 6-phosphate (R02739, EC 5.3.1.9). Catalysed by glucose-6-phosphate isomerase: pgi.

## Reaction sequence 2
(1) beta-D-Glucose 6-phosphate => D-Glucono-1,5-lactone 6-phosphate. Reaction R02736 (zwf), as in step 1 of reaction sequence 1.
(2) D-Glucono-1,5-lactone 6-phosphate => 6-Phospho-D-gluconate. Reaction R02035 (pgl, BCAL2263, BCAL2418), as in step 2 of reaction sequence 1.
(3) 6-Phospho-D-gluconate => 2-Dehydro-3-deoxy-6-phospho-D-gluconate. 6-Phospho-D-gluconate <=> 2-Dehydro-3-deoxy-6-phospho-D-gluconate + H2O (R02036, EC 4.2.1.12). Catalysed by phosphogluconate dehydratase: edd (BCAL3367).
(4) 2-Dehydro-3-deoxy-6-phospho-D-gluconate <=> D-Glyceraldehyde 3-phosphate + Pyruvate (R05605, EC 4.1.2.14). Catalysed by 2-dehydro-3-deoxyphosphogluconate aldolase / (4S)-4-hydroxy-2-oxoglutarate aldolase: eda (BCAL3366).

## Further reactions
  D-Ribose 5-phosphate <=> 5-Phospho-alpha-D-ribose 1-diphosphate. ATP + D-Ribose 5-phosphate <=> AMP + 5-Phospho-alpha-D-ribose 1-diphosphate (R01049, EC 2.7.6.1). Catalysed by ribose-phosphate pyrophosphokinase: prs (BCAL0800).
  D-Glyceraldehyde 3-phosphate => 3-Phospho-D-glycerate. D-Glyceraldehyde 3-phosphate + NADP+ + H2O <=> 3-Phospho-D-glycerate + NADPH + H+ (R01058, EC 1.2.1.9). Catalysed by glyceraldehyde-3-phosphate dehydrogenase (NADP+): BCAM0498.
  alpha-D-Glucose 6-phosphate <=> beta-D-Fructose 6-phosphate (R02740, EC 5.3.1.9). Catalysed by glucose-6-phosphate isomerase: pgi.
  D-Gluconic acid => 2-Keto-D-gluconic acid. D-Gluconic acid + FAD <=> 2-Keto-D-gluconic acid + FADH2 (R01741, EC 1.1.99.3). Catalysed by gluconate 2-dehydrogenase alpha chain: BCAM1357; gluconate 2-dehydrogenase gamma chain: BCAM1356; gluconate 2-dehydrogenase (acceptor) , cytochrome c subunit: BCAM1358.
  D-Glucose => D-Glucono-1,5-lactone. D-Glucose + Quinone <=> D-Glucono-1,5-lactone + Hydroquinone (R00305, EC 1.1.5.9). Catalysed by glucose dehydrogenase: BCAM1735, BCAM1790.
  D-Glucono-1,5-lactone => D-Gluconic acid. D-Glucono-1,5-lactone + H2O <=> D-Gluconic acid (R01519, EC 3.1.1.17). Catalysed by gluconolactonase: BCAM2586.
  D-Ribose <=> D-Ribose 5-phosphate. ATP + D-Ribose <=> ADP + D-Ribose 5-phosphate (R01051, EC 2.7.1.15). Catalysed by ribokinase: BCAL1661, BCAS0100.
  alpha-D-Ribose 1-phosphate <=> D-Ribose 5-phosphate (R01057, EC 5.4.2.2). Catalysed by phosphomannomutase / phosphoglucomutase: manB (BCAL3113).
  2-Deoxy-D-ribose 5-phosphate <=> D-Glyceraldehyde 3-phosphate. 2-Deoxy-D-ribose 5-phosphate <=> D-Glyceraldehyde 3-phosphate + Acetaldehyde (R01066, EC 4.1.2.4). Catalysed by deoxyribose-phosphate aldolase: deoC (BCAS0598).
  Deoxyribose <=> 2-Deoxy-D-ribose 5-phosphate. 2-Deoxy-D-ribose 5-phosphate + ADP <=> Deoxyribose + ATP (R02750, EC 2.7.1.15, 2.7.1.229). Catalysed by ribokinase: BCAL1661, BCAS0100; deoxyribokinase: BCAS0594.

## Other genes on the map
  BCAM1541: putative dehydrogenase, cytochrome [K22474; EC 1.1.5.5]

The pathway described above: Pentose phosphate pathway - Burkholderia cenocepacia J2315
KEGG pathway bcj00030
Class: Metabolism > Carbohydrate metabolism

The pentose phosphate pathway is a process of glucose turnover that produces NADPH as reducing equivalents and pentoses as essential parts of nucleotides. There are two different phases in the pathway. One is irreversible oxidative phase in which glucose-6P is converted to ribulose-5P by oxidative decarboxylation, and NADPH is generated. The other is reversible non-oxidative phase in which phosphorylated sugars are interconverted to generate xylulose-5P, ribulose-5P, and ribose-5P. Phosphoribosyl pyrophosphate (PRPP) formed from ribose-5P is an activated compound used in the biosynthesis of histidine and purine/pyrimidine nucleotides. This pathway map also shows the Entner-Doudoroff pathway where 6-P-gluconate is dehydrated and then cleaved into pyruvate and glyceraldehyde-3P.

## Modules complete in this genome
  Pentose phosphate pathway (Pentose phosphate cycle) (M00004)
  PRPP biosynthesis, ribose-5P => PRPP (M00005)
  Pentose phosphate pathway, oxidative phase, glucose-6P => ribulose-5P (M00006)
  Pentose phosphate pathway, non-oxidative phase, fructose-6P => ribose-5P (M00007)
  Entner-Doudoroff pathway, glucose-6P => glyceraldehyde-3P + pyruvate (M00008)
